# One carbon pool by folate - Sphingomonas sp. NBWT7
KEGG pathway spnw00670
Organism: Sphingomonas sp. NBWT7
Derived from the reference map by orthology, which does not show that the pathway is active here.
Only part of this genome's gene assignments is listed here.
Class: Metabolism > Metabolism of cofactors and vitamins

## Reactions
- Tetrahydrofolate <=> 5,10-Methylenetetrahydrofolate. [Protein]-S8-aminomethyldihydrolipoyllysine + Tetrahydrofolate <=> Dihydrolipoylprotein + 5,10-Methylenetetrahydrofolate + Ammonia (R04125, EC 2.1.2.10). Catalysed by glycine cleavage system T protein (aminomethyltransferase): gcvT (F1C10_07080).
- 5,10-Methenyltetrahydrofolate => Folinic acid. Folinic acid <=> 5,10-Methenyltetrahydrofolate + H2O (R02300, EC 2.1.2.10). Catalysed by glycine cleavage system T protein (aminomethyltransferase): gcvT.
- 10-Formyltetrahydrofolate => Tetrahydrofolate. 10-Formyltetrahydrofolate + H2O <=> Formate + Tetrahydrofolate (R00944, EC 3.5.1.10). Catalysed by formyltetrahydrofolate deformylase: purU (F1C10_01785).

## Other genes on the map
- lpdA (F1C10_05940): dihydrolipoyl dehydrogenase [K00382; EC 1.8.1.4]
- lpdA (F1C10_10130): dihydrolipoyl dehydrogenase [K00382; EC 1.8.1.4]
